# De Novo Triacylglycerol Biosynthesis TG(20:3(8Z,11Z,14Z)/22:1(13Z)/22:1(13Z)) (SMP0068004, PW069014)

Organism: Mus musculus
Category: Metabolic

## Description
A triglyceride (TG, triacylglycerol, TAG, or triacylglyceride) is an ester derived from glycerol and three fatty acids. Triglycerides are the main constituents of body fat in humans and other animals, as well as vegetable fat. They are also present in the blood to enable the bidirectional transference of adipose fat and blood glucose from the liver, and are a major component of human skin oils (Wikipedia). De novo biosynthesis of triglycerides is also known as the phosphatidic acid pathway, and it is mainly associated with the liver and adipose tissue. All membrane-localized enzymes are coloured dark green in the image. First, dihydroxyacetone phosphate (or glycerone phosphate) from glycolysis is used by the cytosolic enzyme glycerol-3-phosphate dehydrogenase [NAD(+)] to synthesize sn-glycerol 3-phosphate. Second, the mitochondrial outer membrane enzyme glycerol-3-phosphate acyltransferase esterifies an acyl-group to the sn-1 position of sn-glycerol 3-phosphate to form 1-acyl-sn-glycerol 3-phosphate (lysophosphatidic acid or LPA). The next three steps are localized to the endoplasmic reticulum membrane. The enzyme 1-acyl-sn-glycerol-3-phosphate acyltransferase converts LPA into phosphatidic acid (1,2-diacyl-sn-glycerol 3-phosphate) by esterifying an acyl-group to the sn-2 position of the glycerol backbone. Next, magnesium-dependent phosphatidate phosphatase catalyzes the conversion of phosphatidic acid into diacylglycerol. Last, the enzyme diacylglycerol O-acyltransferase synthesizes triacylglycerol from diacylglycerol and a fatty acyl-CoA.

## Reactions
1. NADH + Dihydroxyacetone phosphate + Hydrogen Ion => NAD + Glycerol 3-phosphate; enzyme: Glycerol-3-phosphate dehydrogenase [NAD(+)], cytoplasmic (Gpd1)
2. Dihomo-gamma-Linolenoyl-CoA + Glycerol 3-phosphate => Coenzyme A + LPA(20:3(8Z,11Z,14Z)/0:0); enzyme: Glycerol-3-phosphate acyltransferase 1, mitochondrial (Gpam)
3. Transport: LPA(20:3(8Z,11Z,14Z)/0:0) [Mitochondrial Outer Membrane] => LPA(20:3(8Z,11Z,14Z)/0:0) [Endoplasmic Reticulum Membrane]
4. LPA(20:3(8Z,11Z,14Z)/0:0) + Erucoyl-CoA => Coenzyme A + PA(20:3(8Z,11Z,14Z)/22:1(13Z)); enzyme: 1-acyl-sn-glycerol-3-phosphate acyltransferase beta (Agpat2)
5. Water + PA(20:3(8Z,11Z,14Z)/22:1(13Z)) => DG(20:3(8Z,11Z,14Z)/22:1(13Z)/0:0) + Phosphate; enzyme: Phosphatidate phosphatase LPIN1 (Lpin1)
6. DG(20:3(8Z,11Z,14Z)/22:1(13Z)/0:0) + Erucoyl-CoA => Coenzyme A + TG(20:3(8Z,11Z,14Z)/22:1(13Z)/22:1(13Z)); enzyme: Diacylglycerol O-acyltransferase 1 (Dgat1)

## Linked pathways
Glycolysis via Dihydroxyacetone phosphate

## Proteins
Diacylglycerol O-acyltransferase 1 (Dgat1, Q9Z2A7); Glycerol-3-phosphate acyltransferase 1, mitochondrial (Gpam, Q61586); Phosphatidate phosphatase LPIN1 (Lpin1, Q91ZP3); 1-acyl-sn-glycerol-3-phosphate acyltransferase beta (Agpat2, Q8K3K7); Glycerol-3-phosphate dehydrogenase [NAD(+)], cytoplasmic (Gpd1, P13707)

## Metabolites
Coenzyme A; DG(20:3(8Z,11Z,14Z)/22:1(13Z)/0:0); Dihomo-gamma-Linolenoyl-CoA; Dihydroxyacetone phosphate; Erucoyl-CoA; Glycerol 3-phosphate; Hydrogen Ion; LPA(20:3(8Z,11Z,14Z)/0:0); NAD; NADH; PA(20:3(8Z,11Z,14Z)/22:1(13Z)); Phosphate; TG(20:3(8Z,11Z,14Z)/22:1(13Z)/22:1(13Z)); Water

## References
PMID 8944226